Lactococcus_lactis_MG1363 (cnapy-org/metabolic-pathway-maps): GENE ASSOCIATION: llmg 0913PROTEIN CLASS: PROTEIN ASSOCIATION: MurG
Organism: Lactococcus lactis
3 reactions and 1 gene.

1. UDP glucosyltransferase monoacylglycerol
   UDPglucose + 0.01 1 2 diacylglycerol lactis specific → UDP + H + 0.01 monoglucosyl 1 2 diacylglycerol  (cytosol)
   Genes: llmg_0913

2. UDP glucosyltransferase diacylglycerol
   UDPglucose + 0.01 monoglucosyl 1 2 diacylglycerol → UDP + 0.01 diglucosyl 1 2 diacylglycerol + H  (cytosol)
   Genes: llmg_0913

3. UDP N acetylglucosamine N acetylmuramyl pentapeptide pyrophosphoryl undecaprenol N acetylglucosamine transferase, EC 2.4.1.227
   UDP N acetyl D glucosamine + Undecaprenyl diphospho N acetylmuramoyl L alanyl D glutamyl L lysyl D alanyl D alanine → UDP + H + Undecaprenyl diphospho N acetylmuramoyl N acetylglucosamine L alanyl D glutamyl L lysyl D alanyl D alanine  (cytosol)
   Genes: llmg_0913